Pentose and glucuronate interconversions in Enterococcus faecium UAA1433
Subsystem of AGORA2 Enterococcus faecium UAA1433, a genome-scale metabolic model of Enterococcus faecium UAA1433, version 2.01. It holds 13 reactions and 14 genes.

- L-arabinitol + Nicotinamide adenine dinucleotide phosphate <=> L-arabinose + proton + Nicotinamide adenine dinucleotide phosphate - reduced in the cytosol. L-arabinitol:NADP oxidoreductase (EC 1.1.1.21), encoded by UA5_RS05630.
- L-arabinose <=> L-Ribulose in the cytosol. L-arabinose isomerase (EC 5.3.1.4), encoded by UA5_RS07140.
- D-glucuronate <=> D-Fructuronate in the cytosol. glucuronate isomerase (D-glucuronate) (EC 5.3.1.12), encoded by UA5_RS06340.
- D-Mannonate + Nicotinamide adenine dinucleotide <=> D-Fructuronate + proton + Nicotinamide adenine dinucleotide - reduced in the cytosol. Mannonate oxidoreductase (EC 1.1.1.57), encoded by UA5_RS13030.
- D-Galacturonate <=> D-Tagaturonate in the cytosol. glucuronate isomerase (D-galacturonate) (EC 5.3.1.12), encoded by UA5_RS06340.
- D-Altronate + Nicotinamide adenine dinucleotide <=> proton + Nicotinamide adenine dinucleotide - reduced + D-Tagaturonate in the cytosol. tagaturonate reductase (EC 1.1.1.58), encoded by UA5_RS06350.
- D-Mannonate => 2-Dehydro-3-deoxy-D-gluconate + Water in the cytosol. D-mannonate hydrolyase (EC 4.2.1.8), encoded by UA5_RS13035 or UA5_RS12770.
- 2-Dehydro-3-deoxy-D-gluconate + ATP => 2-Dehydro-3-deoxy-D-gluconate 6-phosphate + ADP + proton in the cytosol. 2-dehydro-3-deoxygluconokinase (EC 2.7.1.178, 2.7.1.45), encoded by UA5_RS01275.
- L-Ribulose 5-phosphate <=> L-Xylulose 5-phosphate in the cytosol. L-ribulose-5-phosphate 3-epimerase (EC 5.1.3.22, 5.-.-.-), encoded by 1158554.3.955_38.peg.
- L-Ribulose 5-phosphate <=> D-xylulose 5-phosphate(2-) in the cytosol. L-ribulose-phosphate 4-epimerase (EC 5.1.3.4), encoded by UA5_RS05785 or UA5_RS07135.
- ATP + L-xylulose <=> ADP + proton + L-Xylulose 1-phosphate in the cytosol. Rhamnulokinase (EC 2.7.1.5), encoded by UA5_RS01240.
- Water + 2 Nicotinamide adenine dinucleotide + UDPglucose <=> 3 proton + 2 Nicotinamide adenine dinucleotide - reduced + UDP-D-glucuronate in the cytosol. UDPglucoseNAD+ oxidoreductase (EC 1.1.1.22), encoded by UA5_RS14390.
- aldehydo-D-xylose <=> D-xylulose in the cytosol. xylose isomerase (EC 5.3.1.5), encoded by UA5_RS08090.

Genes: UA5_RS05630, UA5_RS07140, UA5_RS01275, UA5_RS06340, UA5_RS13030, UA5_RS13035, UA5_RS12770, 1158554.3.955_38.peg, UA5_RS05785, UA5_RS07135, UA5_RS01240, UA5_RS06350, UA5_RS14390, UA5_RS08090